iRS1597 (DanniD3/REI601M_lokaverkefni): Butanoate metabolism
Organism: Arabidopsis thaliana
8 reactions and 4 genes.
The model file names no subsystems; reactions are grouped by the subsystem or pathway that their identifiers have in BiGG, VMH, KEGG or MetaCyc, so a group may be only a fragment of its pathway.

1. (R,R)-Butane-2,3-diol:NAD+ oxidoreductase (R02946[c])
   H+ + NADH + (R)-Acetoin => NAD+ + (R,R)-Butane-2,3-diol  (cytoplasm)
   Genes: AT5G06580

2. 3-Butyn-1-al:NAD+ oxidoreductase (R05119[c])
   H2O + NAD+ + 3-Butyn-1-al => 2 H+ + NADH + 3-Butynoate  (cytoplasm)
   Genes: ALDH7B4 [AT1G54100]

3. 4-hydroxybutyryl-CoA dehydratase (R05337[c])
   4-Hydroxybutyryl-CoA <=> H2O + Vinylacetyl-CoA  (cytoplasm)
   Genes: AT2G22230

4. R04254 (R04254[c])
   (R)-3-Hydroxybutanoyl-CoA => CoA + Poly-beta-hydroxybutyrate  (cytoplasm)
   Genes: CTF7 [AT4G31400]

5. R04254 (R04254[m])
   (R)-3-Hydroxybutanoyl-CoA => CoA + Poly-beta-hydroxybutyrate  (mitochondrion)
   Genes: CTF7 [AT4G31400]

6. R04254 (R04254[p])
   (R)-3-Hydroxybutanoyl-CoA => CoA + Poly-beta-hydroxybutyrate  (plastid)
   Genes: CTF7 [AT4G31400]

7. R04254 (R04254[x])
   (R)-3-Hydroxybutanoyl-CoA => CoA + Poly-beta-hydroxybutyrate  (peroxisome)
   Genes: CTF7 [AT4G31400]

8. acetyl-CoA: 4-hydroxybutanoate CoA transferase (R05336[c])
   Acetate + 4-Hydroxybutyryl-CoA => Acetyl-CoA + 4-Hydroxybutanoic acid  (cytoplasm)